Reactions with no subsystem in Escherichia coli (genome 562.16328)
Subsystem of BiGGr 562_16328, a genome-scale metabolic model of Escherichia coli (genome 562.16328). It holds 18 reactions and 31 genes.

reaction | equation | compartment | EC | gene rule | PMID
__Ecoli_panGEMs__R08991: cyclic bis(3'->5')diguanylate 3'-guanylylhydrolase | Ecoli_panGEMs__C16463 + water -> pGpG(3-) | cytosol | - | ((((((HMEHKHHG_02498 and HMEHKHHG_03790) and HMEHKHHG_01916) and HMEHKHHG_01717) and HMEHKHHG_00344) and HMEHKHHG_05101) and HMEHKHHG_04188) and HMEHKHHG_03222 | -
__Ecoli_panGEMs__R00601: S-adenosyl-L-methionine:tRNA 5-(aminomethyl)-2-thiouridylate N-methyltransferase | Ecoli_panGEMs__C11478 + (S)-S-adenosyl-L-methionine -> Ecoli_panGEMs__C04728 + S-adenosyl-L-homocysteine zwitterion | cytosol | - | HMEHKHHG_01775 | -
__Ecoli_panGEMs__R10002: 6-carboxy-5,6,7,8-tetrahydropterin ammonia-lyase | Ecoli_panGEMs__cph4 -> Ecoli_panGEMs__nh4 + 7-carboxylato-7-deazaguanine | cytosol | - | HMEHKHHG_01256 | -
__Ecoli_panGEMs__R00577: acyl-CoA:L-glutamine N-acyltransferase | Ecoli_panGEMs__acoa + L-glutamine -> Ecoli_panGEMs__C02716 + coenzyme A(4-) | cytosol | - | HMEHKHHG_01187 | -
__Ecoli_panGEMs__R12635: N4-acetylcytidine amidohydrolase | Ecoli_panGEMs__C22293 + water -> acetate + cytidine | cytosol | - | HMEHKHHG_01120 | -
__Ecoli_panGEMs__R04273: peptidylproline cis-trans-isomerase | Ecoli_panGEMs__C03798 -> Ecoli_panGEMs__C03633 | cytosol | - | ((((HMEHKHHG_00529 and HMEHKHHG_00512) and HMEHKHHG_00142) and HMEHKHHG_04935) and HMEHKHHG_04680) and HMEHKHHG_04117 | -
__Ecoli_panGEMs__CCP: ferrocytochrome-c:hydrogen-peroxide oxidoreductase | 2 Ecoli_panGEMs__focytcc553 + Ecoli_panGEMs__h2o2 -> 2 Ecoli_panGEMs__ficytc + 2 water | cytosol | - | HMEHKHHG_00355 | -
__Ecoli_panGEMs__R00693: acetyl-CoA:L-phenylalanine N-acetyltransferase | acetyl-CoA(4-) + L-phenylalanine zwitterion -> Ecoli_panGEMs__C03519 + coenzyme A(4-) | cytosol | - | HMEHKHHG_00432 | -
__Ecoli_panGEMs__R08224: selenophosphate:O-phospho-L-seryl-tRNASec selenium transferase | Ecoli_panGEMs__C16638 + Selenophosphate + water -> Ecoli_panGEMs__sectrna + 2 hydrogenphosphate | cytosol | - | HMEHKHHG_05340 | -
__Ecoli_panGEMs__R11202: [Wnt]-O-(9Z)-hexadec-9-enoyl-L-serine acylhydrolase | Ecoli_panGEMs__C21171 + water -> Ecoli_panGEMs__C08362 + Ecoli_panGEMs__C21172 | cytosol | - | HMEHKHHG_04960 and HMEHKHHG_03940 | -
__Ecoli_panGEMs__R06264: dolichyl beta-D-glucosyl-phosphate:alpha-D-Glc-(1->3)-alpha-D-Glc-(1->3)-alpha-D-Man-(1->2)-alpha-D-Man-(1->2)-alpha-D-Man-(1->3)-[alpha-D-Man-(1->2)-alpha-D-Man-(1->3)-[alpha-D-Man-(1->2)-alpha-D-Man-(1->6)]-alpha-D-Man-(1->6)]-beta-D-Man-(1->4)-beta-D-GlcNAc-(1->4)-alpha-D-GlcNAc-diphosphodolichol alpha-1,2-glucosyltransferase (configuration-retaining) | Ecoli_panGEMs__G10599 + Ecoli_panGEMs__G10618 -> Ecoli_panGEMs__G00008 + Ecoli_panGEMs__G10622 | cytosol | - | HMEHKHHG_04282 | -
__Ecoli_panGEMs__R02030: CDP-diacylglycerol:phosphatidylglycerol diacylglycerolphosphotransferase (CMP-forming) | Ecoli_panGEMs__cdpdag_cho + Ecoli_panGEMs__pglyc_cho -> Ecoli_panGEMs__clpn_cho + cytidine 5'-monophosphate(2-) | cytosol | - | HMEHKHHG_03383 | -
GAPD:2: glyceraldehyde-3-phosphate dehydrogenase | glyceraldehyde 3-phosphate(2-) + NAD(1-) + hydrogenphosphate <-> 3-phosphonato-D-glyceroyl phosphate(4-) + hydron + NADH(2-) | cytosol | - | HMEHKHHG_02942 | -
__Ecoli_panGEMs__R10463: ATP:L-threonyl,HCO3- adenylyltransferase | Ecoli_panGEMs__h2co3 + ATP(4-) + hydron + L-threonine zwitterion -> Ecoli_panGEMs__C20641 + water + diphosphate(3-) | cytosol | - | HMEHKHHG_00580 | -
__Ecoli_panGEMs__R10648: L-threonylcarbamoyladenylate:adenine37 in tRNA N6-L-threonylcarbamoyltransferase | Ecoli_panGEMs__C17324 + Ecoli_panGEMs__C20641 -> Ecoli_panGEMs__C20751 + adenosine 5'-monophosphate(2-) | cytosol | - | HMEHKHHG_00866 | -
__Ecoli_panGEMs__GGCLUT2: glutathione gamma-glutamyl cyclotransferase (5-oxo-L-proline producing) | glutathionate(1-) -> Ecoli_panGEMs__5oxpro + L-cysteinylglycine zwitterion | cytosol | - | HMEHKHHG_03167 | -
__Ecoli_panGEMs__R05790: 2-O-(alpha-D-mannosyl)-3-phosphoglycerate phosphohydrolase | Ecoli_panGEMs__C11516 + water -> Ecoli_panGEMs__manglyc + hydrogenphosphate | cytosol | - | HMEHKHHG_02282 | -
__Ecoli_panGEMs__R01542: 2-dehydro-3-deoxy-D-gluconate:NAD+ 5-oxidoreductase | 2-dehydro-3-deoxy-D-gluconate + NAD(1-) -> Ecoli_panGEMs__C04349 + hydron + NADH(2-) | cytosol | - | HMEHKHHG_04938 | -